SRR9274680.asm1 (Gibbons-Lab/2021_microbiome_course_data): Cell Envelope Biosynthesis
Organism: an organism or community that the file does not name
48 reactions and 23 genes.
The model file names no subsystems; reactions are grouped by the subsystem or pathway that their identifiers have in BiGG, VMH, KEGG or MetaCyc, so a group may be only a fragment of its pathway.

reaction | equation | compartment | EC | gene rule | PMID
D-alanine-D-alanine ligase (reversible) | 2 D-Alanine + ATP <=> ADP + D-Alanyl-D-alanine + H+ + Phosphate | cytosol | 6.3.2.4 | k141_16_18 | -
UDP-N-acetylmuramoyl-L-alanyl-D-glutamyl-meso-2,6-diaminopimeloyl-D-alanyl-D-alanine synthetase | D-Alanyl-D-alanine + ATP + UDP-N-acetylmuramoyl-L-alanyl-D-gamma-glutamyl-meso-2,6-diaminopimelate => ADP + H+ + Phosphate + UDP-N-acetylmuramoyl-L-alanyl-D-glutamyl-meso-2,6-diaminopimeloyl-D-alanyl-D-alanine | cytosol | 6.3.2.10 | k141_45_29 | -
Phospho-N-acetylmuramoyl-pentapeptide-transferase (meso-2,6-diaminopimelate) | Undecaprenyl phosphate + UDP-N-acetylmuramoyl-L-alanyl-D-glutamyl-meso-2,6-diaminopimeloyl-D-alanyl-D-alanine => Undecaprenyl-diphospho-N-acetylmuramoyl-L-alanyl-D-glutamyl-meso-2,6-diaminopimeloyl-D-alanyl-D-alanine + UMP | cytosol | 2.7.8.13 | k141_45_30 | -
UDP-N-acetylglucosamine-N-acetylmuramyl-(pentapeptide)pyrophosphoryl-undecaprenol N-acetylglucosamine transferase | UDP-N-acetyl-D-glucosamine + Undecaprenyl-diphospho-N-acetylmuramoyl-L-alanyl-D-glutamyl-meso-2,6-diaminopimeloyl-D-alanyl-D-alanine => H+ + Undecaprenyl-diphospho-N-acetylmuramoyl-(N-acetylglucosamine)-L-ala-D-glu-meso-2,6-diaminopimeloyl-D-ala-D-ala + UDP | cytosol | 2.4.1.227 | k141_45_33 | -
Fatty-acid-CoA ligase (decanoate transport via vectoral Co-A coupling) | ATP [cytosol] + Coenzyme A [cytosol] + Decanoate (n-C10:0) [periplasm] + H+ [periplasm] => AMP [cytosol] + Decanoyl-CoA (n-C10:0CoA) [cytosol] + H+ [cytosol] + Diphosphate [cytosol] | several | - | k141_11_51 or k141_32_76 | -
Fatty-acid-CoA thioesterase (decanoate) | Decanoyl-CoA (n-C10:0CoA) + H2O => Coenzyme A + Decanoate (n-C10:0) + H+ | cytosol | 3.1.2.2 | k141_65_125 | -
Fatty-acid-CoA ligase (dodecanoate transport via vectoral Co-A coupling) | ATP [cytosol] + Coenzyme A [cytosol] + Dodecanoate (n-C12:0) [periplasm] + H+ [periplasm] => AMP [cytosol] + Dodecanoyl-CoA (n-C12:0CoA) [cytosol] + H+ [cytosol] + Diphosphate [cytosol] | several | - | k141_11_51 or k141_32_76 | -
Fatty-acid-CoA thioesterase (dodecanoate) | Dodecanoyl-CoA (n-C12:0CoA) + H2O => Coenzyme A + Dodecanoate (n-C12:0) + H+ | cytosol | 3.1.2.2 | k141_65_125 | -
Acyl-[acyl-carrier-protein] synthetase  (n-C12:0) | Acyl carrier protein + ATP + Dodecanoate (n-C12:0) => AMP + Dodecanoyl-ACP (n-C12:0ACP) + Diphosphate | cytosol | 6.2.1. | k141_41_166 | -
Fatty-acyl-ACP hydrolase | Dodecanoyl-ACP (n-C12:0ACP) + H2O => Acyl carrier protein + Dodecanoate (n-C12:0) + H+ | cytosol | 3.1.2.21 | k141_6_9 | -
Acyl-[acyl-carrier-protein] synthetase  (n-C14:1) | Acyl carrier protein + ATP + Tetradecenoate (n-C14:1) => AMP + Diphosphate + Cis-tetradec-7-enoyl-[acyl-carrier protein] (n-C14:1) | cytosol | 6.2.1.20 | k141_41_166 | -
Fatty-acyl-ACP hydrolase | H2O + Cis-tetradec-7-enoyl-[acyl-carrier protein] (n-C14:1) => Acyl carrier protein + H+ + Tetradecenoate (n-C14:1) | cytosol | 3.1.2.14 | k141_6_9 | -
Acyl-[acyl-carrier-protein] synthetase  (n-C16:1) | Acyl carrier protein + ATP + Hexadecenoate (n-C16:1) => AMP + Cis-hexadec-9-enoyl-[acyl-carrier protein] (n-C16:1) + Diphosphate | cytosol | - | k141_41_166 | -
Fatty-acyl-ACP hydrolase | H2O + Cis-hexadec-9-enoyl-[acyl-carrier protein] (n-C16:1) => Acyl carrier protein + H+ + Hexadecenoate (n-C16:1) | cytosol | 3.1.2.14 | k141_6_9 | -
Acyl-[acyl-carrier-protein] synthetase  (n-C8:0) | Acyl carrier protein + ATP + Octanoate (n-C8:0) => AMP + Octanoyl-ACP (n-C8:0ACP) + Diphosphate | cytosol | 6.2.1. | k141_41_166 | -
Fatty-acyl-ACP hydrolase | H2O + Octanoyl-ACP (n-C8:0ACP) => Acyl carrier protein + H+ + Octanoate (n-C8:0) | cytosol | 3.1.2.21 | - | -
Fatty-acid-CoA ligase (tetradecanoate transport via vectoral Co-A coupling) | ATP [cytosol] + Coenzyme A [cytosol] + H+ [periplasm] + Tetradecanoate (n-C14:0) [periplasm] => AMP [cytosol] + H+ [cytosol] + Diphosphate [cytosol] + Tetradecanoyl-CoA (n-C14:0CoA) [cytosol] | several | - | k141_11_51 or k141_32_76 | -
Fatty-acid-CoA thioesterase (tetradecanoate) | H2O + Tetradecanoyl-CoA (n-C14:0CoA) => Coenzyme A + H+ + Tetradecanoate (n-C14:0) | cytosol | 3.1.2.2 | k141_65_125 | -
Fatty-acid-CoA ligase (tetradecenoate transport via vectoral Co-A coupling) | ATP [cytosol] + Coenzyme A [cytosol] + H+ [periplasm] + Tetradecenoate (n-C14:1) [periplasm] => AMP [cytosol] + H+ [cytosol] + Diphosphate [cytosol] + Tetradecenoyl-CoA (n-C14:1CoA) [cytosol] | several | - | k141_11_51 or k141_32_76 | -
Fatty-acid-CoA thioesterase (tetradecenoate) | H2O + Tetradecenoyl-CoA (n-C14:1CoA) => Coenzyme A + H+ + Tetradecenoate (n-C14:1) | cytosol | - | k141_65_125 | -
Fatty-acid-CoA ligase (hexadecanoate transport via vectoral Co-A coupling) | ATP [cytosol] + Coenzyme A [cytosol] + H+ [periplasm] + Hexadecanoate (n-C16:0) [periplasm] => AMP [cytosol] + H+ [cytosol] + Palmitoyl-CoA (n-C16:0CoA) [cytosol] + Diphosphate [cytosol] | several | - | k141_11_51 or k141_32_76 | -
Fatty-acid-CoA thioesterase (hexadecanoate) | H2O + Palmitoyl-CoA (n-C16:0CoA) => Coenzyme A + H+ + Hexadecanoate (n-C16:0) | cytosol | 3.1.2.2, 3.1.2.22 | k141_65_125 | -
Fatty-acid-CoA ligase (hexadecenoate transport via vectoral Co-A coupling) | ATP [cytosol] + Coenzyme A [cytosol] + H+ [periplasm] + Hexadecenoate (n-C16:1) [periplasm] => AMP [cytosol] + H+ [cytosol] + Hexadecenoyl-CoA (n-C16:1CoA) [cytosol] + Diphosphate [cytosol] | several | - | k141_11_51 or k141_32_76 | -
Fatty-acid-CoA thioesterase (hexadecenoate) | H2O + Hexadecenoyl-CoA (n-C16:1CoA) => Coenzyme A + H+ + Hexadecenoate (n-C16:1) | cytosol | - | k141_65_125 | -
Fatty-acid-CoA ligase (octadecanoate transport via vectoral Co-A coupling) | ATP [cytosol] + Coenzyme A [cytosol] + H+ [periplasm] + Octadecanoate (n-C18:0) [periplasm] => AMP [cytosol] + H+ [cytosol] + Diphosphate [cytosol] + Stearoyl-CoA (n-C18:0CoA) [cytosol] | several | - | k141_11_51 or k141_32_76 | -
Fatty-acid-CoA thioesterase (octadecanoate) | H2O + Stearoyl-CoA (n-C18:0CoA) => Coenzyme A + H+ + Octadecanoate (n-C18:0) | cytosol | 3.1.2.2 | k141_65_125 | -
Fatty-acid-CoA ligase (octadecenoate transport via vectoral Co-A coupling) | ATP [cytosol] + Coenzyme A [cytosol] + H+ [periplasm] + Octadecenoate (n-C18:1) [periplasm] => AMP [cytosol] + H+ [cytosol] + Octadecenoyl-CoA (n-C18:1CoA) [cytosol] + Diphosphate [cytosol] | several | - | k141_11_51 or k141_32_76 | -
Fatty-acid-CoA thioesterase (octadecenoate) | H2O + Octadecenoyl-CoA (n-C18:1CoA) => Coenzyme A + H+ + Octadecenoate (n-C18:1) | cytosol | - | k141_65_125 | -
Fatty-acid-CoA ligase (hexanoate transport via vectoral Co-A coupling) | ATP [cytosol] + Coenzyme A [cytosol] + H+ [periplasm] + Hexanoate (n-C6:0) [periplasm] => AMP [cytosol] + H+ [cytosol] + Hexanoyl-CoA (n-C6:0CoA) [cytosol] + Diphosphate [cytosol] | several | - | k141_11_51 or k141_32_76 | -
Fatty-acid-CoA thioesterase (hexanoate) | H2O + Hexanoyl-CoA (n-C6:0CoA) => Coenzyme A + H+ + Hexanoate (n-C6:0) | cytosol | - | k141_65_125 | -
Fatty-acid-CoA ligase (octanoate transport via vectoral Co-A coupling) | ATP [cytosol] + Coenzyme A [cytosol] + H+ [periplasm] + Octanoate (n-C8:0) [periplasm] => AMP [cytosol] + H+ [cytosol] + Octanoyl-CoA (n-C8:0CoA) [cytosol] + Diphosphate [cytosol] | several | - | k141_11_51 or k141_32_76 | -
Fatty-acid-CoA thioesterase (octanoate) | H2O + Octanoyl-CoA (n-C8:0CoA) => Coenzyme A + H+ + Octanoate (n-C8:0) | cytosol | - | k141_65_125 | -
Glucosamine-1-phosphate N-acetyltransferase | Acetyl-CoA + D-Glucosamine 1-phosphate => N-Acetyl-D-glucosamine 1-phosphate + Coenzyme A + H+ | cytosol | 2.3.1.157, 2.3.1.4 | k141_84_10 | -
UDP-N-acetylglucosamine diphosphorylase | N-Acetyl-D-glucosamine 1-phosphate + H+ + UTP => Diphosphate + UDP-N-acetyl-D-glucosamine | cytosol | 2.7.7.23 | k141_84_10 | -
UDP-N-acetylglucosamine 1-carboxyvinyltransferase | Phosphoenolpyruvate + UDP-N-acetyl-D-glucosamine => Phosphate + UDP-N-acetyl-3-O-(1-carboxyvinyl)-D-glucosamine | cytosol | 2.5.1.7 | k141_20_26 | -
UDP-N-acetylenolpyruvoylglucosamine reductase | H+ + Nicotinamide adenine dinucleotide phosphate - reduced + UDP-N-acetyl-3-O-(1-carboxyvinyl)-D-glucosamine => Nicotinamide adenine dinucleotide phosphate + UDP-N-acetylmuramate | cytosol | 1.3.1.98 | k141_70_9 | -
UDP-N-acetylmuramoyl-L-alanine synthetase | L-Alanine + ATP + UDP-N-acetylmuramate => ADP + H+ + Phosphate + UDP-N-acetylmuramoyl-L-alanine | cytosol | 6.3.2.8 | k141_45_34 | -
UDP-N-acetylmuramoyl-L-alanyl-D-glutamate synthetase | ATP + D-Glutamate + UDP-N-acetylmuramoyl-L-alanine => ADP + H+ + Phosphate + UDP-N-acetylmuramoyl-L-alanyl-D-glutamate | cytosol | 6.3.2.9 | k141_45_31 | -
UDP-N-acetylmuramoyl-L-alanyl-D-glutamyl-meso-2,6-diaminopimelate synthetase | Meso-2,6-Diaminoheptanedioate + ATP + UDP-N-acetylmuramoyl-L-alanyl-D-glutamate => ADP + H+ + Phosphate + UDP-N-acetylmuramoyl-L-alanyl-D-gamma-glutamyl-meso-2,6-diaminopimelate | cytosol | 6.3.2.13 | k141_45_29 or k141_45_31 or k141_73_10 | -
UTP-glucose-1-phosphate uridylyltransferase (irreversible) | D-Glucose 1-phosphate + H+ + UTP => Diphosphate + UDPglucose | cytosol | 2.7.7.64, 2.7.7.9 | k141_1_9 or k141_33_24 | -
Glutamine-fructose-6-phosphate transaminase | D-Fructose 6-phosphate + L-Glutamine => D-Glucosamine 6-phosphate + L-Glutamate | cytosol | 2.6.1.16 | k141_41_75 | -
Phosphoglucosamine mutase | D-Glucosamine 1-phosphate <=> D-Glucosamine 6-phosphate | cytosol | 5.4.2.10 | k141_41_87 | -
Glutamate racemase | D-Glutamate <=> L-Glutamate | cytosol | 5.1.1.3 | k141_68_41 | -
Myo-inositol 1-phosphatase | H2O + 1D-myo-Inositol 1-phosphate => Myo-Inositol + Phosphate | cytosol | 3.1.3.25 | k141_18_102 | -
Undecaprenyl-diphosphatase | H2O + Undecaprenyl diphosphate => H+ + Phosphate + Undecaprenyl phosphate | cytosol | - | k141_48_93 | -
Undecaprenyl-diphosphatase (periplasm) | H2O + Undecaprenyl diphosphate => H+ + Phosphate + Undecaprenyl phosphate | extracellular space | - | k141_48_93 | -
GDP-mannose phyrophosphatase | GDP-D-mannose + H2O => GMP + 2 H+ + D-Mannose 1-phosphate | cytosol | 3.6.1.-, 3.6.1.21 | - | -
Mannose-1-phosphate guanylyltransferase (GDP) | GDP + H+ + D-Mannose 1-phosphate => GDP-D-mannose + Phosphate | cytosol | 2.7.7.22 | k141_32_68 | -

Genes: k141_41_166, k141_16_18, k141_6_9, k141_65_125, k141_11_51, k141_32_76, k141_84_10, k141_1_9, k141_33_24, k141_41_75, k141_68_41, k141_32_68, k141_18_102, k141_45_30, k141_41_87, k141_45_29, k141_45_31, k141_73_10, k141_20_26, k141_45_33, k141_45_34, k141_70_9, k141_48_93